One subsystem of SRR9222105.asm1 (Gibbons-Lab/2021_microbiome_course_data), a genome-scale metabolic model of an organism or community that the file does not name: 6 reactions and 4 genes.
The model file names no subsystems; reactions are grouped by the subsystem or pathway that their identifiers have in BiGG, VMH, KEGG or MetaCyc, so a group may be only a fragment of its pathway.

1. Allantoinase, EC 3.5.2.5
   Allantoin + H2O => Allantoate + H+  (cytosol)
   Genes: k141_30_451

2. Glutamate dehydrogenase (NAD), EC 1.4.1.2, 1.4.1.3, 1.4.1.4
   L-Glutamate + H2O + Nicotinamide adenine dinucleotide <=> 2-Oxoglutarate + 2 H+ + Nicotinamide adenine dinucleotide - reduced + Ammonia  (cytosol)
   Genes: k141_30_404

3. NADH:flavorubredoxin oxidoreductase, EC 1.7.1.14
   H+ + Nicotinamide adenine dinucleotide - reduced + 2 Nitric oxide => H2O + Nitrous oxide + Nicotinamide adenine dinucleotide  (cytosol)
   Genes: k141_45_7

4. Ureidoglycolate hydrolase, EC 3.5.1.116, 3.5.3.19
   H2O + 2 H+ + (-)-Ureidoglycolate => CO2 + Glyoxylate + 2 Ammonium  (cytosol)

5. Urea carboxylase, EC 6.3.4.6
   ATP + Bicarbonate + Urea <=> ADP + Allophanate + H+ + Phosphate  (cytosol)
   Genes: k141_37_23

6. Allophanate hydrolase, EC 3.5.1.54
   Allophanate + H2O + 3 H+ => 2 CO2 + 2 Ammonium  (cytosol)
   Genes: k141_37_23

Subsystem: Nitrogen metabolism